Pathway: Butanoate metabolism - Turicibacter sp. KK003
KEGG pathway tuk00650
Organism: Turicibacter sp. KK003 (Prokaryotes > Bacteria > other Bacillota > Turicibacter)
Derived from the reference map by orthology, which does not show that the pathway is active here.
Only part of this genome's gene assignments is listed here.
Class: Metabolism > Carbohydrate metabolism

## Reactions
  Pyruvate => Acetyl-CoA. Acetyl-CoA + Formate <=> CoA + Pyruvate (R00212, EC 2.3.1.54). Catalysed by formate C-acetyltransferase: pflB (VXM77_00565).
  Pyruvate => Acetyl-CoA. 2 Reduced ferredoxin + Acetyl-CoA + CO2 + 2 H+ <=> 2 Oxidized ferredoxin + Pyruvate + CoA (R01196, EC 1.2.7.1). Catalysed by pyruvate-ferredoxin/flavodoxin oxidoreductase: nifJ (VXM77_08885).
  Butanal => Butanoyl-CoA. Butanal + CoA + NAD+ <=> Butanoyl-CoA + NADH + H+ (R01172, EC 1.2.1.10). Catalysed by acetaldehyde dehydrogenase / alcohol dehydrogenase: adhE (VXM77_01235), adhE (VXM77_08420).
